One subsystem of Enterococcus faecium 504 (maitevs/proyecto_redes), a genome-scale metabolic model of Enterococcus faecium 504: 19 reactions and 25 genes.
The model file names no subsystems; reactions are grouped by the subsystem or pathway that their identifiers have in BiGG, VMH, KEGG or MetaCyc, so a group may be only a fragment of its pathway.

reaction | equation | compartment | EC | gene rule | PMID
Agmantine deiminase | Agmatinium(2+) + H2O -> N-Carbamoylputrescine + Ammonium | cytosol | - | WP_002377582.1 or HMPREF1347_RS15020 | -
Carbamoyl-Phosphate Synthase (Glutamine-Hydrolysing) | 2 ATP-energy + L-glutamine + H2O + Bicarbonate -> 2 ADP + Carbamoyl phosphate + L-glutamate + 2 H+ + phosphate | cytosol | 6.3.5.5 | 1134805_3_1631_1_peg or 1134805_3_1632_4_peg | -
Ornithine carbamoyltransferase | Carbamoyl phosphate + L-Ornithine <-> L-citrulline + H+ + phosphate | cytosol | 2.1.3.3 | 1134805_3_2621_21_peg | -
N-acetylornithine carbamoyltransferase | N(2)-acetyl-L-ornithine + Carbamoyl phosphate -> phosphate + N-Acetyl-L-citrulline + H+ | cytosol | - | WP_002337707.1 or HMPREF1347_RS11545 | -
Glutamate 5-kinase | ATP-energy + L-glutamate -> ADP + L-Glutamate 5-phosphate | cytosol | 2.7.2.11 | 1134805_3_2352_peg | -
Glutamate-5-semialdehyde dehydrogenase, reversible | L-Glutamate 5-phosphate + H+ + NADPH <-> L-Glutamate 5-semialdehyde + NADP+ + phosphate | cytosol | - | 1134805_3_2353_peg | -
L-Glutamate 5-Semialdehyde Dehydratase (Spontaneous) | L-Glutamate 5-semialdehyde -> 1-Pyrroline-5-carboxylate + H+ + H2O | cytosol | - | - | -
L-ProlineNADP+ 5-oxidoreductase | NADP+ + L-proline <-> 1-Pyrroline-5-carboxylate + 2 H+ + NADPH | cytosol | - | HMPREF1347_RS14665 or WP_002318848.1 | -
L-Erythro-4-Hydroxyglutamate:2-Oxoglutarate Aminotransferase | 2-Oxoglutarate + Erythro-4-hydroxy-L-glutamate(1-) -> 4-hydroxy-2-oxoglutarate(2-) + L-glutamate | cytosol | 2.6.1.23 | WP_002325036.1 or HMPREF1347_RS14325 or HMPREF1347_RS05425 or HMPREF1347_RS13630 | -
Aminobutyraldehyde Dehydrogenase | 4-Aminobutanal + H2O + NAD+ -> 4-Aminobutanoate + 2 H+ + NADH | cytosol | 1.2.1.-, 1.2.1.19, 1.2.1.3 | HMPREF1347_RS15485 or E6A31_RS02070 | -
L-Arginine:glycine amidinotransferase | 4-Aminobutanoate + L-arginine <-> 4-Guanidinobutanoate + L-Ornithine | cytosol | - | HMPREF1347_RS09650 | -
Ornithine Decarboxylase | H+ + L-Ornithine -> CO2 + Putrescine | cytosol | 4.1.1.17 | HMPREF1347_RS15510 or lysA | -
Ornithine cyclodeaminase | L-Ornithine -> Ammonium + L-proline | cytosol | 4.3.1.12 | 1134805_3_2256_peg | -
L-ProlineNAD+ 5-Oxidoreductase | NAD+ + L-proline -> 1-Pyrroline-5-carboxylate + 2 H+ + NADH | cytosol | 1.5.1.2, 1.5.99.8 | HMPREF1347_RS14665 or WP_002318848.1 | -
Argininosuccinate Lyase | N(omega)-(L-Arginino)succinate <-> L-arginine + Fumarate | cytosol | 4.3.2.1 | 1134805_3_60_25_peg | -
Arginine deiminase | L-arginine + H2O -> L-citrulline + Ammonium | cytosol | - | HMPREF1347_RS16055 or arcA or HMPREF1347_RS16055 or arcA | -
Methylthioadenosine nucleosidase | 5-Methylthioadenosine + H2O -> 5-Methylthio-D-ribose + Adenine | cytosol | 3.2.2.16, 3.2.2.9 | HMPREF1347_RS07005 and HMPREF1347_RS07005 | -
Succinylarginine dihydrolase | 2 H+ + 2 H2O + N2-Succinyl-L-arginine -> CO2 + 2 Ammonium + N2-Succinyl-L-ornithine | cytosol | 3.5.3.23 | HMPREF1347_RS16055 or arcA | -
Gamma-glutamyl-gamma aminobutyric acid dehydrogenase, NAD | Gamma-glutamyl-gamma-butyraldehyde + H2O + NAD+ <-> Gamma-glutamyl-gamma aminobutyric acid + 2 H+ + NADH | cytosol | - | E6A31_RS02070 or HMPREF1347_RS15485 | -

Subsystem: Arginine and proline metabolism